AGORA2 Escherichia coli p0305293 5: Starch and sucrose metabolism
Organism: Escherichia coli p0305293 5
20 reactions and 14 genes.

1. Amylomaltase (maltotriose), EC 2.4.1.25
   Maltose + maltotriose → D-glucose + Maltotetraose  (cytosol)
   Genes: ECP03052935_RS20890
   MetaNetX MNXR94163

2. Maltose phosphorylase, EC 2.4.1.8
   Maltose + phosphate ⇌ beta D-Glucose 1-phosphate + D-glucose  (cytosol)
   Genes: ECP03052935_RS09850 and ECP03052935_RS09850
   MetaNetX MNXR93724

3. alpha,alpha-Trehalose:orthophosphate beta-D-glucosyltransferase, EC 2.4.1.64
   phosphate + Trehalose ⇌ beta D-Glucose 1-phosphate + D-glucose  (cytosol)
   Genes: ECP03052935_RS09850 and ECP03052935_RS09850
   MetaNetX MNXR93767

4. Amylomaltase (maltotetraose), EC 2.4.1.25
   Maltose + Maltotetraose → D-glucose + maltopentaose  (cytosol)
   Genes: ECP03052935_RS20890
   MetaNetX MNXR94164

5. Amylomaltase (maltopentaose), EC 2.4.1.25
   Maltose + maltopentaose → D-glucose + Maltohexaose  (cytosol)
   Genes: ECP03052935_RS20890
   MetaNetX MNXR94165

6. Amylomaltase (maltohexaose), EC 2.4.1.25
   Maltose + Maltohexaose → D-glucose + maltoheptaose  (cytosol)
   Genes: ECP03052935_RS20890
   MetaNetX MNXR94166

7. Maltodextrin phosphorylase (maltoheptaose), EC 2.4.1.1
   maltoheptaose + phosphate ⇌ D-Glucose 1-phosphate + Maltohexaose  (cytosol)
   Genes: ECP03052935_RS20895
   MetaNetX MNXR39736

8. Maltodextrin phosphorylase (maltopentaose), EC 2.4.1.1
   maltopentaose + phosphate ⇌ D-Glucose 1-phosphate + Maltotetraose  (cytosol)
   Genes: ECP03052935_RS20895
   MetaNetX MNXR83380

9. Maltodextrin phosphorylase (maltohexaose), EC 2.4.1.1
   Maltohexaose + phosphate ⇌ D-Glucose 1-phosphate + maltopentaose  (cytosol)
   Genes: ECP03052935_RS20895
   MetaNetX MNXR39735

10. 1,4-beta-D-Glucan glucohydrolase, reversible, EC 3.2.1.21
   cellobiose + H2O ⇌ 2 beta D-glucose  (cytosol)
   Genes: ECP03052935_RS14290
   MetaNetX MNXR14507

11. glycogen synthase (ADPGlc), EC 2.4.1.21
   ADP alpha-D-glucoside(2-) → ADP + Glycogen + H+  (cytosol)
   Genes: ECP03052935_RS20965
   MetaNetX MNXR80378

12. glycogen phosphorylase
   Glycogen + phosphate → D-Glucose 1-phosphate  (cytosol)
   Genes: ECP03052935_RS20895 or ECP03052935_RS20960
   MetaNetX MNXR93939

13. Alpha-Glucosidase, EC 3.2.1.20
   H2O + Maltose → 2 D-glucose  (cytosol)
   Genes: ECP03052935_RS04320
   KEGG R00028; MetaNetX MNXR101350

14. maltose-6-phosphate hydrolase, EC 3.2.1.122
   H2O + Maltose 6-phosphate → D-Glucose 6-phosphate + D-glucose  (cytosol)
   MetaNetX MNXR93691

15. alpha,alpha-trehalose-phosphate synthase (UDP-forming), EC 2.4.1.15
   D-Glucose 6-phosphate + UDPglucose → H+ + alpha,alpha-Trehalose 6-phosphate + UDP  (cytosol)
   Genes: ECP03052935_RS13035
   MetaNetX MNXR69996

16. trehalose-6-phosphate hydrolase, EC 3.2.1.93
   H2O + alpha,alpha-Trehalose 6-phosphate → D-Glucose 6-phosphate + D-glucose  (cytosol)
   Genes: ECP03052935_RS25435
   MetaNetX MNXR93690

17. trehalose-phosphatase, EC 3.1.3.12
   H2O + alpha,alpha-Trehalose 6-phosphate → phosphate + Trehalose  (cytosol)
   Genes: ECP03052935_RS13040
   MetaNetX MNXR5121

18. Alpha, Alpha-Trehalase, EC 3.2.1.28
   H2O + Trehalose → 2 D-glucose  (cytosol)
   Genes: ECP03052935_RS09140 or ECP03052935_RS21395
   KEGG R06103; MetaNetX MNXR95163

19. maltose O-acetyltransferase, EC 2.3.1.79
   Acetyl-CoA + Maltose ⇌ Acetyl-maltose + CoA  (cytosol)
   Genes: ECP03052935_RS04620
   MetaNetX MNXR3392

20. UDPglucose Pyrophosphohydrolase, EC 3.6.1.45, 3.6.1.8, 3.6.1.9
   H2O + UDPglucose → D-Glucose 1-phosphate + 2 H+ + UMP  (cytosol)
   Genes: ECP03052935_RS04730
   KEGG R00287; MetaNetX MNXR105070

Genes: ECP03052935_RS20890, ECP03052935_RS14290, ECP03052935_RS20895, ECP03052935_RS20960, ECP03052935_RS20965, ECP03052935_RS04320, ECP03052935_RS04620, ECP03052935_RS09850, ECP03052935_RS25435, ECP03052935_RS13040, ECP03052935_RS13035, ECP03052935_RS09140, ECP03052935_RS21395, ECP03052935_RS04730